Pathway: Valine, leucine and isoleucine degradation - Corynebacterium pseudotuberculosis 42/02-A
KEGG pathway cos00280
Organism: Corynebacterium pseudotuberculosis 42/02-A (Prokaryotes > Bacteria > Actinomycetota > Corynebacterium)
The steps and any description are KEGG's general ones. This genome's genes are matched to them by orthology.
Class: Metabolism > Amino acid metabolism

Propanoyl-CoA metabolism, propanoyl-CoA => succinyl-CoA (module M00741, complete in this genome)
1. Propanoyl-CoA => (S)-Methylmalonyl-CoA. ATP + Propanoyl-CoA + HCO3- <=> ADP + Orthophosphate + (S)-Methylmalonyl-CoA (R01859, EC 6.4.1.3). Catalysed by acetyl-CoA/propionyl-CoA/long-chain acyl-CoA carboxylase, biotin carboxylase, biotin carboxyl carrier protein: accBC (Cp4202_0471); propionyl-CoA/long-chain acyl-CoA carboxylase carboxyl transferase subunit: pccB1 (Cp4202_0481), pccB2 (Cp4202_0482); acyl-CoA carboxylase epsilon subunit: Cp4202_0480.
2. (S)-Methylmalonyl-CoA <=> (R)-Methylmalonyl-CoA. (R)-Methylmalonyl-CoA <=> (S)-Methylmalonyl-CoA (R02765, EC 5.1.99.1). Catalysed by methylmalonyl-CoA/ethylmalonyl-CoA epimerase: Cp4202_0844.
3. (R)-Methylmalonyl-CoA <=> Succinyl-CoA (R00833, EC 5.4.99.2). Catalysed by methylmalonyl-CoA mutase: sbm (Cp4202_1056), mutA (Cp4202_1057).

Further reactions
* L-Leucine <=> 4-Methyl-2-oxopentanoate. L-Leucine + 2-Oxoglutarate <=> 4-Methyl-2-oxopentanoate + L-Glutamate (R01090, EC 2.6.1.42). Catalysed by branched-chain amino acid aminotransferase: ilvE (Cp4202_1422).
* Enzyme N6-(dihydrolipoyl)lysine => Enzyme N6-(lipoyl)lysine. Enzyme N6-(dihydrolipoyl)lysine + NAD+ <=> Enzyme N6-(lipoyl)lysine + NADH + H+ (R07618, EC 1.8.1.4). Catalysed by dihydrolipoyl dehydrogenase: lpd (Cp4202_0237).
* (S)-3-Hydroxyisobutyrate <=> (S)-Methylmalonate semialdehyde. (S)-3-Hydroxyisobutyrate + NAD+ <=> (S)-Methylmalonate semialdehyde + NADH + H+ (R05066, EC 1.1.1.31). Catalysed by 3-hydroxyisobutyrate dehydrogenase: mmsB (Cp4202_0146), mmsB (Cp4202_0278).
* L-Valine <=> 3-Methyl-2-oxobutanoic acid. L-Valine + 2-Oxoglutarate <=> 3-Methyl-2-oxobutanoic acid + L-Glutamate (R01214, EC 2.6.1.42). Catalysed by branched-chain amino acid aminotransferase: ilvE.
* L-Isoleucine <=> (S)-3-Methyl-2-oxopentanoic acid. L-Isoleucine + 2-Oxoglutarate <=> (S)-3-Methyl-2-oxopentanoic acid + L-Glutamate (R02199, EC 2.6.1.42). Catalysed by branched-chain amino acid aminotransferase: ilvE.

Modules complete in this genome
* Propanoyl-CoA metabolism, propanoyl-CoA => succinyl-CoA (M00741)
